Published model iMM1415: Urea cycle/amino group metabolism
Organism: Mus musculus
19 reactions and 15 genes.
The model file names no subsystems; reactions are grouped by the subsystem or pathway that their identifiers have in BiGG, VMH, KEGG or MetaCyc, so a group may be only a fragment of its pathway.

- N-Acetyl-L-glutamyl 5-phosphate + H+ + Nicotinamide adenine dinucleotide phosphate - reduced -> N-Acetyl-L-glutamate 5-semialdehyde + Nicotinamide adenine dinucleotide phosphate + Phosphate in the mitochondria. N acetyl g glutamyl phosphate reductase  irreversible  mitochondrial (EC 1.2.1.38), encoded by Aldh18a1.
- L-Arginine + H2O -> Ornithine + Urea CH4N2O in the cytosol. Arginase (EC 3.5.3.1), encoded by Arg1.
- L-Arginine + Glycine <-> Guanidinoacetate + Ornithine in the cytosol. Glycine amidinotransferase (c) (EC 2.1.4.1), encoded by Gatm.
- S-Adenosyl-L-methionine + Guanidinoacetate <-> S-Adenosyl-L-homocysteine + Creatine cytosol + H+ in the cytosol. Guanidinoacetate N-methyltransferase (c) (EC 2.1.1.2), encoded by Gamt or Gamt.
- ATP C10H12N5O13P3 + Creatine cytosol <-> ADP C10H12N5O10P2 + Phosphocreatine in the cytosol. ATP Creatine kinase (c) (EC 2.7.3.2), encoded by Ckb or (Ckm and Ckb) or Ckm.
- Phosphocreatine -> Creatinine + H+ + Phosphate in the cytosol. Creatinine synthase, no gene assigned.
- Creatine cytosol [cytosol] -> Creatine cytosol [mitochondria]. Creatine transport to/from mitochondria via diffusion, no gene assigned.
- ATP C10H12N5O13P3 + Creatine cytosol -> ADP C10H12N5O10P2 + Phosphocreatine in the mitochondria. ATP Creatine kinase (EC 2.7.3.2), encoded by 1159 or Ckmt2.
- Phosphocreatine [mitochondria] -> Phosphocreatine [cytosol]. Phosphocreatine transport to/from mitochondria via diffusion, no gene assigned.
- Urea CH4N2O [cytosol] <-> Urea CH4N2O [mitochondria]. Urea transport via diffusion, encoded by Aqp9.
- L-Arginine + H2O -> Ornithine + Urea CH4N2O in the mitochondria. Arginase (m) (EC 3.5.3.1), encoded by Arg2.
- Carbamoyl phosphate + Ornithine -> L-Citrulline + H+ + Phosphate in the mitochondria. Ornithine carbamoyltransferase, irreversible (EC 2.1.3.3), encoded by Otc.
- 2-Oxoglutarate + Ornithine <-> L-Glutamate 5-semialdehyde + L-Glutamate in the mitochondria. L-Ornithine:2-oxo-acid aminotransferase (EC 2.6.1.13), encoded by Oat.
- Acetyl-CoA + L-Glutamate -> N-Acetyl-L-glutamate + Coenzyme A + H+ in the mitochondria. N acteylglutamate synthase  mitochondrial (EC 2.3.1.1), encoded by Nags.
- ATP C10H12N5O13P3 + L-Glutamate -> ADP C10H12N5O10P2 + L-Glutamate 5-phosphate in the mitochondria. Glutamate 5-kinase (m) (EC 2.7.2.11), encoded by Aldh18a1.
- L-Glutamate 5-phosphate + H+ + Nicotinamide adenine dinucleotide phosphate - reduced -> L-Glutamate 5-semialdehyde + Nicotinamide adenine dinucleotide phosphate + Phosphate in the mitochondria. Glutamate-5-semialdehyde dehydrogenase, mitochondria (EC 1.2.1.41), encoded by Aldh18a1.
- CO2 + H2O <-> H+ + Bicarbonate in the mitochondria. HCO3 equilibration reaction (EC 4.2.1.1), no gene assigned.
- Flavin adenine dinucleotide oxidized + Sarcosine C3H7NO2 + 5,6,7,8-Tetrahydrofolate -> Flavin adenine dinucleotide reduced + Glycine + 5,10-Methylenetetrahydrofolate in the mitochondria. Sarcosine dehydrogenase (m), encoded by Sardh.
- S-Adenosylmethioninamine + Spermidine -> 5-Methylthioadenosine + H+ + Spermine C10H30N4 in the cytosol. Spermine synthase (EC 2.5.1.16, 2.5.1.22), encoded by Sms.